Organism: Bos taurus
Category: Metabolite Pathway / Metabolic
Propagated by homology from SMP0033544

Description
A triglyceride (TG, triacylglycerol, TAG, or triacylglyceride) is an ester derived from glycerol and three fatty acids. Triglycerides are the main constituents of body fat in humans and other animals, as well as vegetable fat. They are also present in the blood to enable the bidirectional transference of adipose fat and blood glucose from the liver, and are a major component of human skin oils (Wikipedia). De novo biosynthesis of triglycerides is also known as the phosphatidic acid pathway, and it is mainly associated with the liver and adipose tissue. All membrane-localized enzymes are coloured dark green in the image. First, dihydroxyacetone phosphate (or glycerone phosphate) from glycolysis is used by the cytosolic enzyme glycerol-3-phosphate dehydrogenase [NAD(+)] to synthesize sn-glycerol 3-phosphate. Second, the mitochondrial outer membrane enzyme glycerol-3-phosphate acyltransferase esterifies an acyl-group to the sn-1 position of sn-glycerol 3-phosphate to form 1-acyl-sn-glycerol 3-phosphate (lysophosphatidic acid or LPA). The next three steps are localized to the endoplasmic reticulum membrane. The enzyme 1-acyl-sn-glycerol-3-phosphate acyltransferase converts LPA into phosphatidic acid (1,2-diacyl-sn-glycerol 3-phosphate) by esterifying an acyl-group to the sn-2 position of the glycerol backbone. Next, magnesium-dependent phosphatidate phosphatase catalyzes the conversion of phosphatidic acid into diacylglycerol. Last, the enzyme diacylglycerol O-acyltransferase synthesizes triacylglycerol from diacylglycerol and a fatty acyl-CoA.

Reactions and transport
1. NADH + Dihydroxyacetone phosphate + Hydrogen Ion => NAD + Glycerol 3-phosphate; catalysed by Glycerol-3-phosphate dehydrogenase [NAD(+)], cytoplasmic (GPD1)
2. Nonadecanoyl-CoA + Glycerol 3-phosphate => Coenzyme A + LPA(19:0/0:0); catalysed by Dihydroxyacetone phosphate acyltransferase (GNPAT)
3. Transport: LPA(19:0/0:0) [Mitochondrial Outer Membrane] => LPA(19:0/0:0) [Endoplasmic Reticulum Membrane]
4. Isodocosanoyl-CoA + LPA(19:0/0:0) => Coenzyme A + PA(19:0/i-22:0); catalysed by 1-acyl-sn-glycerol-3-phosphate acyltransferase alpha (AGPAT1)
5. PA(19:0/i-22:0) + Water => DG(19:0/i-22:0/0:0) + Phosphate; catalysed by Lipin 1 (LPIN1)
6. DG(19:0/i-22:0/0:0) + Lauroyl-CoA => Coenzyme A + TG(19:0/i-22:0/12:0); catalysed by Diacylglycerol O-acyltransferase 1 (DGAT1)

Linked pathways
Glycolysis via Dihydroxyacetone phosphate

Proteins
Glycerol-3-phosphate dehydrogenase [NAD(+)], cytoplasmic (GPD1, Q5EA88); Dihydroxyacetone phosphate acyltransferase (GNPAT, A4IF87); Lipin 1 (LPIN1, E1BPE8); Diacylglycerol O-acyltransferase 1 (DGAT1, Q8MK44); 1-acyl-sn-glycerol-3-phosphate acyltransferase alpha (AGPAT1, Q95JH2)

Metabolites
Coenzyme A; DG(19:0/i-22:0/0:0); Dihydroxyacetone phosphate; Glycerol 3-phosphate; Hydrogen Ion; Isodocosanoyl-CoA; LPA(19:0/0:0); Lauroyl-CoA; NAD; NADH; Nonadecanoyl-CoA; PA(19:0/i-22:0); Phosphate; TG(19:0/i-22:0/12:0); Water

References
PMID 8944226, PMID 16305752, PMID 11860120, PMID 19393038, PMID 11827942, PMID 12077321

Pathway: De Novo Triacylglycerol Biosynthesis TG(19:0/i-22:0/12:0) (SMP0109043, PW110086)